Arginine and proline metabolism in Natranaerobius thermophilus JW/NM-WN-LF
Subsystem of KBase model GCF_000020005.1, a genome-scale metabolic model of Natranaerobius thermophilus JW/NM-WN-LF. It holds 12 reactions and 13 genes.
The model file names no subsystems; reactions are grouped by the subsystem or pathway that their identifiers have in BiGG, VMH, KEGG or MetaCyc, so a group may be only a fragment of its pathway.

- H2O + 4-Guanidinobutanamide → NH3 + 4-Guanidinobutanoate in the cytosol. 4-Guanidinobutanamide amidohydrolase (EC 3.5.1.4), encoded by NTHER_RS08140.
- 2-Oxoglutarate + Putrescine ⇌ L-Glutamate + 4-Aminobutanal in the cytosol. putrescine:2-oxoglutarate aminotransferase (EC 2.6.1.29, 2.6.1.82), encoded by NTHER_RS00590.
- 2-Oxoglutarate + Ornithine ⇌ L-Glutamate + L-Glutamate5-semialdehyde in the cytosol. L-Ornithine:2-oxo-acid aminotransferase (EC 2.6.1.13), encoded by NTHER_RS05825.
- H2O + NAD + L-Glutamate5-semialdehyde ⇌ NADH + L-Glutamate + 2 H+ in the cytosol. L-Glutamate 5-semialdehyde:NAD+ oxidoreductase (EC 1.2.1.88, 1.5.1.12), encoded by NTHER_RS08840.
- L-Glutamate5-semialdehyde → H2O + H+ + 1-Pyrroline-5-carboxylate in the cytosol. L-glutamate 5-semialdehyde dehydratase (spontaneous), no gene assigned.
- NADH + 2 H+ + 1-Pyrroline-5-carboxylate → NAD + L-Proline in the cytosol. L-Proline:NAD+ 5-oxidoreductase (EC 1.5.1.2), no gene assigned.
- H2O + NADP + 4-Aminobutanal → NADPH + 2 H+ + GABA in the cytosol. 4-Aminobutyraldehyde:NAD+ oxidoreductase (EC 1.2.1.3), encoded by NTHER_RS15050 and NTHER_RS15045 and NTHER_RS15040 and NTHER_RS15035.
- H2O + NAD + 4-Aminobutanal ⇌ NADH + 2 H+ + GABA in the cytosol. 4-aminobutanal:NAD+ 1-oxidoreductase (EC 1.2.1.-, 1.2.1.19, 1.2.1.3), encoded by NTHER_RS15050 and NTHER_RS15045 and NTHER_RS15040 and NTHER_RS15035.
- H2O + L-Arginine → Ornithine + Urea in the cytosol. L-Arginine amidinohydrolase (EC 3.5.3.1), encoded by NTHER_RS01310.
- H2O + N-Acetylornithine ⇌ Acetate + Ornithine in the cytosol. N2-Acetyl-L-ornithine amidohydrolase (EC 3.5.1.14, 3.5.1.16), encoded by NTHER_RS09370.
- 5-Aminopentanoate + Lipoate ⇌ D-Proline + Dihydrolipoate in the cytosol. 5-Aminopentanoate:lipoate oxidoreductase (cyclizing) (EC 1.21.4.1, 1.4.1.12), encoded by (NTHER_RS13690 and NTHER_RS13695) or (NTHER_RS13690 and NTHER_RS13695).
- H2O + 3 H+ + Allophanate → 2 CO2 + 2 NH3 in the cytosol. Urea-1-carboxylate amidohydrolase (EC 3.5.1.54), encoded by NTHER_RS05800.

Genes: NTHER_RS08140, NTHER_RS00590, NTHER_RS01310, NTHER_RS09370, NTHER_RS15050, NTHER_RS15045, NTHER_RS15040, NTHER_RS15035, NTHER_RS13690, NTHER_RS13695, NTHER_RS05825, NTHER_RS08840, NTHER_RS05800